Ubiquinone and other terpenoid-quinone biosynthesis in Haemophilus influenzae NT127
Subsystem of AGORA2 Haemophilus influenzae NT127, a genome-scale metabolic model of Haemophilus influenzae NT127, version 2.01. It holds 20 reactions and 10 genes.
Reactions are grouped by the subsystem they have in other AGORA2 strains.

- 2-Demethylmenaquinol 8 + S-Adenosyl-L-methionine → S-Adenosyl-L-homocysteine + H+ + Menaquinol 8 in the cytoplasm. S-adenosylmethione:2-demthylmenaquinole methyltransferase (menaquinone 8) (EC 2.1.1.163), no gene assigned.
- 2-Demethylmenaquinone 8 + S-Adenosyl-L-methionine ⇌ S-Adenosyl-L-homocysteine + H+ + Menaquinone 8 in the cytoplasm. S-adenosylmethione:2-demthylmenaquinone methyltransferase (menaquinone 8), encoded by 656913.3.432.peg.
- chorismate → 4-hydroxybenzoate + Pyruvate in the cytoplasm. Chorismate pyruvate lyase (EC 4.1.3.40), no gene assigned.
- 4-hydroxybenzoate + all-trans-Octaprenyl diphosphate → 3-Octaprenyl-4-hydroxybenzoate + Diphosphate in the cytoplasm. Hydroxybenzoate octaprenyltransferase (EC 2.5.1.39), no gene assigned.
- 3-Octaprenyl-4-hydroxybenzoate + H+ → 2-Octaprenylphenol + CO2 in the cytoplasm. Octaprenyl-hydroxybenzoate decarboxylase (EC 4.1.1.-), no gene assigned.
- 2-Octaprenylphenol + 2 ATP + 3 H2O + NAD+ → 2-Octaprenyl-6-hydroxyphenol + 2 ADP + 3 H+ + NADH + 2 phosphate in the cytoplasm. 2-Octaprenylphenol hydroxylase (anaerobic), no gene assigned.
- 2-Octaprenyl-6-hydroxyphenol + S-Adenosyl-L-methionine → 2-Octaprenyl-6-methoxyphenol + S-Adenosyl-L-homocysteine + H+ in the cytoplasm. 2-octaprenyl-6-hydroxyphenol methylase (EC 2.1.1.222, 2.1.1.64), no gene assigned.
- 2-Octaprenyl-6-methoxyphenol + 2 ATP + 3 H2O + NAD+ → 2-Octaprenyl-6-methoxy-1,4-benzoquinol + 2 ADP + 3 H+ + NADH + 2 phosphate in the cytoplasm. 2-octaprenyl-6-methoxyphenol hydroxylase (anaerobic) (EC 1.14.13.-), no gene assigned.
- 2-Octaprenyl-6-methoxy-1,4-benzoquinol + S-Adenosyl-L-methionine → 2-Octaprenyl-3-methyl-6-methoxy- 1,4-benzoquinol + S-Adenosyl-L-homocysteine + H+ in the cytoplasm. 2-Octaprenyl-6-methoxy-benzoquinol methylase (EC 2.1.1.201), no gene assigned.
- 2-Octaprenyl-3-methyl-6-methoxy- 1,4-benzoquinol + 2 ATP + 3 H2O + NAD+ → 2-Octaprenyl-3-methyl-5-hydroxy-6-methoxy-1,4-benzoquinol + 2 ADP + 3 H+ + NADH + 2 phosphate in the cytoplasm. 2-Octaprenyl-3-methyl-6-methoxy-1,4-benzoquinol hydroxylase (anaerobic) (EC 1.14.13.-), no gene assigned.
- 2-Octaprenyl-3-methyl-5-hydroxy-6-methoxy-1,4-benzoquinol + S-Adenosyl-L-methionine → S-Adenosyl-L-homocysteine + H+ + Ubiquinol-8 in the cytoplasm. 3-Dimethylubiquinonol 3-methyltransferase (EC 2.1.1.64), no gene assigned.
- chorismate ⇌ Isochorismate in the cytoplasm. isochorismate synthase (EC 5.4.99.6), encoded by 656913.3.1808.peg.
- 2-Oxoglutarate + H+ + Isochorismate → 2-Succinyl-5-enolpyruvyl-6-hydroxy-3-cyclohexene-1-carboxylate + CO2 in the cytoplasm. 2-succinyl-5-enolpyruvyl-6-hydroxy-3-cyclohexene-1-carboxylic-acid synthase (EC 2.2.1.9), encoded by 656913.3.1807.peg.
- 2-Succinyl-5-enolpyruvyl-6-hydroxy-3-cyclohexene-1-carboxylate → 2-Succinyl-6-hydroxy-2,4-cyclohexadiene-1-carboxylate + Pyruvate in the cytoplasm. 2-succinyl-6-hydroxy-2,4-cyclohexadiene-1-carboxylate synthase (EC 4.2.99.20), encoded by 656913.3.1806.peg.
- 2-Succinyl-6-hydroxy-2,4-cyclohexadiene-1-carboxylate → H2O + o-Succinylbenzoate in the cytoplasm. O-succinylbenzoate-CoA synthase (EC 4.2.1.-), encoded by 656913.3.393.peg.
- ATP + CoA + o-Succinylbenzoate → AMP + Diphosphate + O-Succinylbenzoyl-CoA in the cytoplasm. o-succinylbenzoate-CoA ligase (EC 6.2.1.26), encoded by 656913.3.860.peg.
- H+ + O-Succinylbenzoyl-CoA → 1,4-Dihydroxy-2-naphthoyl-CoA + H2O in the cytoplasm. 1,4-dihydroxy-2-naphthoyl-CoA synthase, encoded by HIAG_RS07090.
- 1,4-Dihydroxy-2-naphthoyl-CoA + H2O → CoA + 1,4-Dihydroxy-2-naphthoate + H+ in the cytoplasm. 1,4-dihydroxy-2-naphthoyl-CoA hydrolase, encoded by 656913.3.226.peg.
- 1,4-Dihydroxy-2-naphthoate + all-trans-Octaprenyl diphosphate → 2-Demethylmenaquinone 8 + CO2 + H+ + Diphosphate in the cytoplasm. 1,4-dihydroxy-2-naphthoate octaprenyltransferase, encoded by 656913.3.676.peg.
- O-Succinylbenzoyl-CoA → CoA + 1,4-Dihydroxy-2-naphthoate in the cytoplasm. naphthoate synthase (EC 4.1.3.36), encoded by 656913.3.394.peg.

Genes: 656913.3.432.peg, 656913.3.676.peg, HIAG_RS07090, 656913.3.1808.peg, 656913.3.226.peg, 656913.3.394.peg, 656913.3.1807.peg, 656913.3.1806.peg, 656913.3.860.peg, 656913.3.393.peg